Listeria_monocytogenes_SLCC_2540 (opencobra/cobratoolbox): genome-scale metabolic model of Listeria monocytogenes
File Listeria_monocytogenes_SLCC_2540.mat in the GitHub repository opencobra/cobratoolbox.
Stefania Magnusdottir, Almut Heinken, Laura Kutt, Dmitry Ravcheev, Eugen Bauer, Ines Thiele

The model has 1318 reactions, 1099 metabolites and 831 genes. Metabolites by compartment: cytosol 959, extracellular space 140.

Subsystems (reactions, genes):
- Glycerophospholipid metabolism: 164, 19
- Exchange/demand reaction: 153, 111
- Transport, extracellular: 146, 163
- Fatty acid synthesis: 132, 8
- Nucleotide interconversion: 61, 27
- Cell wall biosynthesis: 57, 30
- Valine, leucine, and isoleucine metabolism: 34, 17
- Vitamin B12 metabolism: 33, 22
- Glycolysis/gluconeogenesis: 30, 37
- Folate metabolism: 26, 17
- Arginine and Proline Metabolism: 25, 22
- Pyrimidine synthesis: 25, 15
- Methionine and cysteine metabolism: 19, 15
- Fatty acid oxidation: 19, 5
- Glycine, serine, alanine and threonine metabolism: 19, 20
- Peptide metabolism: 18, 2
- Starch and sucrose metabolism: 17, 17
- Pentose phosphate pathway: 17, 31
- Pyruvate metabolism: 16, 25
- Ubiquinone and other terpenoid-quinone biosynthesis: 16, 9
- NAD metabolism: 16, 13
- Terpenoid backbone biosynthesis: 15, 12
- Histidine metabolism: 12, 12
- Citric acid cycle: 11, 7
- Purine synthesis: 11, 12
- Aminosugar metabolism: 11, 19
- Phenylalanine metabolism: 11, 13
- Pyrimidine catabolism: 11, 6
- CoA synthesis: 10, 10
- Alanine and aspartate metabolism: 10, 15
- Heme synthesis: 10, 11
- Inositol phosphate metabolism: 9, 6
- Tryptophan metabolism: 9, 8
- Energy metabolism: 9, 24
- Glyoxylate and dicarboxylate metabolism: 9, 4
- Purine catabolism: 8, 8
- Lysine metabolism: 8, 7
- Fructose and mannose metabolism: 8, 10
- Urea cycle: 7, 4
- Glutamate metabolism: 7, 8
- Vitamin B2 metabolism: 7, 12
- Galactose metabolism: 7, 6
- Propanoate metabolism: 5, 9
- Butanoate metabolism: 5, 3
- Squalene and cholesterol synthesis: 5, 5
- Vitamin B6 metabolism: 4, 5
- Pentose and glucuronate interconversions: 4, 9
- Nucleotide salvage pathway: 4, 4
- Glutathione metabolism: 4, 5
- Bile acid metabolism: 4, 1
- Thiamine metabolism: 4, 6
- Cholesterol metabolism: 3, 5
- Nucleotide sugar metabolism: 3, 3
- Tyrosine metabolism: 3, 3
- ROS detoxification: 3, 5
- Unassigned: 3, 4
- Biotin metabolism: 2, 3
- Oxidative phosphorylation: 2, 1
- Lipopolysaccharide biosynthesis: 2, 2
- tRNA Charging: 2, 2
- Benzoate degradation: 1, 1
- beta-Alanine metabolism: 1, 1
- Aminobenzoate degradation: 1, 1
- N-glycan synthesis: 1, 1
- Tetrahydrobiopterin metabolism: 1, 1
- Miscellaneous: 1, 0
- Biosynthesis of siderophore group nonribosomal peptides: 1, 1
- Lipoate metabolism: 1, 2
- Naphthalene degradation: 1, 1
- Plant polysaccharide degradation: 1, 1
- Others: 1, 1
- Sulfur metabolism: 1, 3
- Reactions with no subsystem: 1, 0

Biomass reaction biomass205: 37.16 Water + 0.0079397 Nicotinamide adenine dinucleotide phosphate + 0.0079397 acyl carrier protein + 0.0079397 Coenzyme A + 0.0079397 Thiamine diphosphate + 0.0079397 S-Adenosyl-L-methionine + 41.2914 ATP + 0.0079397 Nicotinamide adenine dinucleotide + 0.042403 GTP + 0.26101 L-glutamate(1-) + 0.26101 L-glutamine + 0.013437 dTTP + 0.026124 CTP + 0.013437 dATP + 0.013437 dCTP + 0.013437 dGTP + 0.0079397 Adenosylcobalamin + 0.14833 L-aspartate(1-) + 0.0079397 Putrescine + 0.0079397 10-Formyltetrahydrofolate + 0.0079397 5,6,7,8-Tetrahydrofolate + 0.26756 L-alanine + 0.40933 Glycine + 0.081948 L-histidine + 0.34746 L-leucine + 0.18684 L-threonine + 0.0079397 2-Demethylmenaquinone 8 + 0.0079397 Menaquinone 8 + 0.056954 L-cysteine + 0.1934 L-argininium(1+) + 0.14833 L-asparagine + 0.0079397 calcium(2+) + 0.0079397 potassium + 0.0085871 Phosphatidylglycerol (dioctadecanoyl, n-C18:0) + 0.0085871 cardiolipin (tetraoctadecanoyl, n-C18:0) + 0.0085871 Phosphatidylglycerol (14-methyl-hexadecanoyl, anteiso-C17) + 0.0085871 cardiolipin (14-methyl-hexadecanoyl, anteiso-C17) + 0.0085871 Phosphatidylglycerol (15-methyl-hexadecanoyl, iso-C17) + 0.0085871 cardiolipin (15-methyl-hexadecanoyl, iso-C17) + 0.0079397 Co2+ + 0.028225 UTP + 0.0079397 Ubiquinone-8 + 0.0079397 Cu2+ + 0.0079397 Flavin adenine dinucleotide oxidized + 0.3237 L-lysinium(1+) + 0.0079397 Fe2+ + 0.0079397 Protoheme + 0.0079397 Fe3+ + 0.21675 L-serine + 0.1135 L-methionine + 0.0079397 Reduced glutathione + 0.17619 L-phenylalanine + 0.16103 L-proline + 0.11104 L-tyrosine + 0.27043 L-isoleucine + 0.0018061 Undecaprenyl diphosphate + 0.0079397 5-Methyltetrahydrofolate + 0.0079397 magnesium + 0.0079397 Mn2+ + 0.0018061 Peptidoglycan polymer (n subunits) + 0.0079397 Pyridoxal 5'-phosphate + 0.0085871 phosphatidylethanolamine (dioctadecanoyl, n-C18:0) + 0.0085871 Phosphatidylethanolamine (14-methyl-hexadecanoyl, anteiso-C17) + 0.0085871 Phosphatidylethanolamine (15-methyl-hexadecanoyl, iso-C17) + 0.0079397 Riboflavin + 0.0079397 Siroheme + 0.0079397 sulfate + 0.0079397 Spermidine + 0.0018061 Stearoyllipoteichoic acid (n=24), linked, unsubstituted + 0.0018061 Anteisoheptadecanoyllipoteichoic acid (n=24), linked, unsubstituted + 0.0018061 Isoheptadecanoyllipoteichoic acid (n=24), linked, unsubstituted + 0.0018061 Stearoyllipoteichoic acid (n=24), linked, glucose substituted + 0.0018061 Anteisoheptadecanoyllipoteichoic acid (n=24), linked, glucose substituted + 0.0018061 Isoheptadecanoyllipoteichoic acid (n=24), linked, glucose substituted + 0.0018061 Stearoyllipoteichoic acid (n=24), linked, D-alanine substituted + 0.0018061 Anteisoheptadecanoyllipoteichoic acid (n=24), linked, D-alanine substituted + 0.0018061 Isoheptadecanoyllipoteichoic acid (n=24), linked, D-alanine substituted + 0.0018061 minor teichoic acid (acetylgalactosamine glucose phosphate, n=30) + 0.0018061 Stearoyllipoteichoic acid (n=24), linked, N-acetyl-D-glucosamine + 0.0018061 Anteisoheptadecanoyllipoteichoic acid (n=24), linked, N-acetyl-D-glucosamine + 0.0018061 Isoheptadecanoyllipoteichoic acid (n=24), linked, N-acetyl-D-glucosamine + 0.0018061 glycerol teichoic acid (n=45), linked, D-ala substituted + 0.0018061 glycerol teichoic acid (n=45), linked, glucose substituted + 0.0018061 glycerol teichoic acid (n=45), linked, unsubstituted + 0.054496 L-tryptophan + 0.30772 L-valine + 0.0079397 Zinc + DNA replication + Protein biosynthesis + 0.0079397 Chloride + RNA transcription => 41.257 proton + 41.2491 hydrogenphosphate + 0.18489 Diphosphate + 41.257 ADP + 0.0079397 apoprotein + 0.0079397 Cobinamide + Produced biomass + 0.0079397 5,6-Dimethylbenzimidazole + 0.0072242 Peptidoglycan polymer (n-1 subunits)